Pathway: Pyruvate metabolism - Xanthomonas citri pv. citri UI7
KEGG pathway xcu00620
Organism: Xanthomonas citri pv. citri UI7 (Prokaryotes > Bacteria > other Gammaproteobacteria > Xanthomonas)
Genes are placed on KEGG's reference pathway by orthology. The organism may not use every step.
Class: Metabolism > Carbohydrate metabolism

## Pyruvate oxidation, pyruvate => acetyl-CoA (module M00307, complete in this genome)
Step 1: Pyruvate + Thiamin diphosphate => 2-(alpha-Hydroxyethyl)thiamine diphosphate. Pyruvate + Thiamin diphosphate <=> 2-(alpha-Hydroxyethyl)thiamine diphosphate + CO2 (R00014, EC 1.2.4.1). Catalysed by pyruvate dehydrogenase E1 component: J159_00695.
Step 2: 2-(alpha-Hydroxyethyl)thiamine diphosphate + Enzyme N6-(lipoyl)lysine <=> [Dihydrolipoyllysine-residue acetyltransferase] S-acetyldihydrolipoyllysine + Thiamin diphosphate (R03270, EC 1.2.4.1). Catalysed by pyruvate dehydrogenase E1 component: J159_00695.
Step 3: [Dihydrolipoyllysine-residue acetyltransferase] S-acetyldihydrolipoyllysine <=> Acetyl-CoA + Enzyme N6-(dihydrolipoyl)lysine. Acetyl-CoA + Enzyme N6-(dihydrolipoyl)lysine <=> CoA + [Dihydrolipoyllysine-residue acetyltransferase] S-acetyldihydrolipoyllysine (R02569, EC 2.3.1.12). Catalysed by pyruvate dehydrogenase E2 component (dihydrolipoyllysine-residue acetyltransferase): J159_03818.
- Alternative to steps 1-3: Pyruvate => Acetyl-CoA. Pyruvate + CoA + NAD+ <=> Acetyl-CoA + CO2 + NADH + H+ (R00209, EC 1.2.1.104). Catalysed by pyruvate dehydrogenase E1 component: J159_00695; dihydrolipoyl dehydrogenase: J159_03816, J159_01681; pyruvate dehydrogenase E2 component (dihydrolipoyllysine-residue acetyltransferase): J159_03818.
Step 4: Enzyme N6-(dihydrolipoyl)lysine <=> Enzyme N6-(lipoyl)lysine. Enzyme N6-(dihydrolipoyl)lysine + NAD+ <=> Enzyme N6-(lipoyl)lysine + NADH + H+ (R07618, EC 1.8.1.4). Catalysed by dihydrolipoyl dehydrogenase: J159_03816, J159_01681.

## CAM (Crassulacean acid metabolism), dark (module M00168, complete in this genome)
Step 1: Phosphoenolpyruvate + CO2 => Oxaloacetate. Orthophosphate + Oxaloacetate <=> H2O + Phosphoenolpyruvate + CO2 (R00345, EC 4.1.1.31). Catalysed by phosphoenolpyruvate carboxylase: J159_00930.
Step 2: Oxaloacetate <=> (S)-Malate. (S)-Malate + NAD+ <=> Oxaloacetate + NADH + H+ (R00342, EC 1.1.1.37). Catalysed by malate dehydrogenase: J159_01130.

## Further reactions
- (S)-Malate <=> Pyruvate + CO2. (S)-Malate + NADP+ <=> Pyruvate + CO2 + NADPH + H+ (R00216, EC 1.1.1.40). Catalysed by malate dehydrogenase (oxaloacetate-decarboxylating)(NADP+): J159_03630.
- Pyruvate <=> Phosphoenolpyruvate. ATP + Pyruvate + H2O <=> AMP + Phosphoenolpyruvate + Orthophosphate (R00199, EC 2.7.9.2). Catalysed by pyruvate, water dikinase: J159_02188.
- Phosphoenolpyruvate => Pyruvate. ATP + Pyruvate <=> ADP + Phosphoenolpyruvate (R00200, EC 2.7.1.40). Catalysed by pyruvate kinase: J159_03504.
- Acetyl phosphate => Acetate. Acetyl phosphate + H2O <=> Acetate + Orthophosphate (R00317, EC 3.6.1.7). Catalysed by acylphosphatase: J159_01062.
- Acetate <=> Acetyl adenylate. ATP + Acetate <=> Diphosphate + Acetyl adenylate (R00316, EC 6.2.1.1). Catalysed by acetyl-CoA synthetase: J159_04308.
- Acetyl adenylate <=> Acetyl-CoA. Acetyl adenylate + CoA <=> AMP + Acetyl-CoA (R00236, EC 6.2.1.1). Catalysed by acetyl-CoA synthetase: J159_04308.
- Acetyl-CoA => Acetoacetyl-CoA. 2 Acetyl-CoA <=> CoA + Acetoacetyl-CoA (R00238, EC 2.3.1.9). Catalysed by acetyl-CoA C-acetyltransferase: J159_00328, J159_01489.
- Acetyl-CoA => (S)-Malate. (S)-Malate + CoA <=> Acetyl-CoA + H2O + Glyoxylate (R00472, EC 2.3.3.9). Catalysed by malate synthase: J159_00372.
- Pyruvate => Acetate. Pyruvate + Ubiquinone + H2O <=> Acetate + Ubiquinol + CO2 (R03145, EC 1.2.5.1). Catalysed by pyruvate dehydrogenase (quinone): J159_00339.
- Acetyl-CoA => Malonyl-CoA. ATP + Acetyl-CoA + HCO3- <=> ADP + Orthophosphate + Malonyl-CoA (R00742, EC 6.4.1.2). Catalysed by acetyl-CoA carboxylase, biotin carboxylase subunit: J159_00648; acetyl-CoA carboxylase carboxyl transferase subunit alpha: J159_01547; acetyl-CoA carboxylase carboxyl transferase subunit beta: J159_02878; acetyl-CoA carboxylase biotin carboxyl carrier protein: J159_00650.
- Acetyl-CoA => alpha-Isopropylmalate. alpha-Isopropylmalate + CoA <=> Acetyl-CoA + 3-Methyl-2-oxobutanoic acid + H2O (R01213, EC 2.3.3.13). Catalysed by 2-isopropylmalate synthase: J159_03615.
- Phosphoenolpyruvate => Pyruvate. Nucleoside triphosphate + Pyruvate <=> NDP + Phosphoenolpyruvate (R02320, EC 2.7.1.40). Catalysed by pyruvate kinase: J159_03504.
- (S)-Malate <=> Fumarate. (S)-Malate <=> Fumarate + H2O (R01082, EC 4.2.1.2). Catalysed by fumarate hydratase, class I: J159_01603; fumarate hydratase, class II: J159_01690.
- (S)-Lactate => Pyruvate. (S)-Lactate + 2 Ferricytochrome c <=> Pyruvate + 2 Ferrocytochrome c + 2 H+ (R00196, EC 1.1.2.3). Catalysed by L-lactate dehydrogenase (cytochrome): J159_00246.
- Ethanol <=> Acetaldehyde. Ethanol + NADP+ <=> Acetaldehyde + NADPH + H+ (R00746, EC 1.1.1.2). Catalysed by alcohol dehydrogenase (NADP+): J159_00142.
- Acetaldehyde <=> Acetate. Acetaldehyde + NAD+ + H2O <=> Acetate + NADH + H+ (R00710, EC 1.2.1.3). Catalysed by aldehyde dehydrogenase (NAD+): J159_04369, J159_01006.
- Acetaldehyde <=> Acetate. Acetaldehyde + NADP+ + H2O <=> Acetate + NADPH + H+ (R00711, EC 1.2.1.-). Catalysed by aldehyde dehydrogenase: J159_00241.
- Ethanol <=> Acetaldehyde. Ethanol + NAD+ <=> Acetaldehyde + NADH + H+ (R00754, EC 1.1.1.1). Catalysed by alcohol dehydrogenase: J159_02991; S-(hydroxymethyl)glutathione dehydrogenase / alcohol dehydrogenase: J159_00770, J159_00854.
- (R)-S-Lactoylglutathione => (R)-Lactate. (R)-S-Lactoylglutathione + H2O <=> Glutathione + (R)-Lactate (R01736, EC 3.1.2.6). Catalysed by hydroxyacylglutathione hydrolase: J159_01218.
- (R)-S-Lactoylglutathione <=> Methylglyoxal. (R)-S-Lactoylglutathione <=> Glutathione + Methylglyoxal (R02530, EC 4.4.1.5). Catalysed by lactoylglutathione lyase: J159_03789.

## Other genes on the map
- J159_02889: Lactate dehydrogenase [K00090; EC 1.1.1.79, 1.1.1.81, 1.1.1.215]

## Compounds on the reference map, across all species
Pyruvate; Acetyl-CoA; Acetate; Oxaloacetate; Succinate; Formate; Thiamin diphosphate; Phosphoenolpyruvate; Malonyl-CoA; Acetaldehyde; Fumarate; (S)-Malate; (S)-Lactate; Acetyl phosphate; (R)-Lactate; Acetoacetyl-CoA; (S)-Lactaldehyde; Ethanol; Methylglyoxal; (R)-Lactaldehyde; (R)-2-Hydroxybutane-1,2,4-tricarboxylate; (R)-2-Ethylmalate; alpha-Isopropylmalate; Acetylenedicarboxylate; (R)-S-Lactoylglutathione; 2-Hydroxyethylenedicarboxylate; 2-(alpha-Hydroxyethyl)thiamine diphosphate; Acetyl adenylate; 2-Propylmalate; Enzyme N6-(lipoyl)lysine; Enzyme N6-(dihydrolipoyl)lysine; [Dihydrolipoyllysine-residue acetyltransferase] S-acetyldihydrolipoyllysine

## Modules complete in this genome
- CAM (Crassulacean acid metabolism), dark (M00168)
- Pyruvate oxidation, pyruvate => acetyl-CoA (M00307)

## Related pathways
- Glycolysis / Gluconeogenesis; Citrate cycle (TCA cycle); Fatty acid biosynthesis; Alanine, aspartate and glutamate metabolism; Glycine, serine and threonine metabolism; Valine, leucine and isoleucine biosynthesis; Lysine biosynthesis; Glyoxylate and dicarboxylate metabolism; Propanoate metabolism; Butanoate metabolism; Nicotinate and nicotinamide metabolism
